One subsystem of 1496.2549.PATRIC.KEGGprot.bhi (csbl/cdifficile_diet_interactions), a genome-scale metabolic model of an organism or community that the file does not name: 3 reactions and 6 genes.
The model file names no subsystems; reactions are grouped by the subsystem or pathway that their identifiers have in BiGG, VMH, KEGG or MetaCyc, so a group may be only a fragment of its pathway.
Identifiers like cdc:CD196_2686 are KEGG genes, often of other species, which seem to stand in for this genome's matching genes.

- NH3 + PACT -> Benzyl cyanide + 2 H2O + H+ in the cytosol. NIT2 (NITRILASE 2) (EC 3.5.5.1), encoded by cdc:CD196_2686 or lrs:PX52LOC_04805.
- Acrylamide + H2O -> Acrylate + NH3 in the cytosol. Acrylamidase (EC 3.5.1.4), encoded by vei:Veis_0353 or fbt:D770_25305 or lagg:B0E33_10030.
- 2-Hydroxy-6-oxoocta-2,4,7-trienoate + H2O -> Oxopent-4-enoate + H+ + Acrylate in the cytosol. 2-Hydroxy-6-oxoocta-2,4,7-trienoate formylhydrolase (EC 3.7.1.9), encoded by pnp:IJ22_48610.

Genes: cdc:CD196_2686, lrs:PX52LOC_04805, vei:Veis_0353, fbt:D770_25305, lagg:B0E33_10030, pnp:IJ22_48610

Subsystem: Styrene degradation